SRR9220617.asm1 (Gibbons-Lab/2021_microbiome_course_data): Transport, Inner Membrane (part 2 of 3)
Organism: an organism or community that the file does not name
401 reactions and 327 genes.
The model file names no subsystems; reactions are grouped by the subsystem or pathway that their identifiers have in BiGG, VMH, KEGG or MetaCyc, so a group may be only a fragment of its pathway.

reaction | equation | compartment | EC | gene rule | PMID
GLCURt2rpp: D-glucuronate transport via proton symport, reversible (periplasm) | D-Glucuronate [periplasm] + H+ [periplasm] => D-Glucuronate [cytosol] + H+ [cytosol] | several | - | k141_124_82 or k141_87_38 or (k141_165_20 and k141_165_22) | -
GLCabcpp: D-glucose transport via ABC system (periplasm) | ATP [cytosol] + D-Glucose [periplasm] + H2O [cytosol] => ADP [cytosol] + D-Glucose [cytosol] + H+ [cytosol] + Phosphate [cytosol] | several | 3.6.3.17 | (k141_69_103 and k141_69_104) or (k141_157_101 and k141_157_102 and k141_157_103) | -
GLCt2pp: D-glucose transport in via proton symport (periplasm) | D-Glucose [periplasm] + H+ [periplasm] => D-Glucose [cytosol] + H+ [cytosol] | several | - | k141_165_35 | -
GLNabcpp: L-glutamine transport via ABC system (periplasm) | ATP [cytosol] + L-Glutamine [periplasm] + H2O [cytosol] => ADP [cytosol] + L-Glutamine [cytosol] + H+ [cytosol] + Phosphate [cytosol] | several | 3.6.3.21 | (k141_124_248 and k141_51_303) or (k141_212_5 and k141_212_6 and k141_212_7) | -
GLUabcpp: L-glutamate transport via ABC system (periplasm) | ATP [cytosol] + L-Glutamate [periplasm] + H2O [cytosol] => ADP [cytosol] + L-Glutamate [cytosol] + H+ [cytosol] + Phosphate [cytosol] | several | 3.6.3.21 | (k141_124_245 and k141_124_246 and k141_124_247 and k141_124_248) or (k141_98_135 and k141_98_136 and k141_98_137 and k141_98_138) | -
GLUABUTt7pp: 4-aminobutyrate/glutamate antiport (periplasm) | 4-Aminobutanoate [cytosol] + L-Glutamate [periplasm] <=> 4-Aminobutanoate [periplasm] + L-Glutamate [cytosol] | several | - | k141_31_2 | -
ABUTt2pp: 4-aminobutyrate transport in via proton symport (periplasm) | 4-Aminobutanoate [periplasm] + H+ [periplasm] => 4-Aminobutanoate [cytosol] + H+ [cytosol] | several | - | k141_165_336 | -
GLUt2rpp: L-glutamate transport via proton symport, reversible (periplasm) | L-Glutamate [periplasm] + H+ [periplasm] => L-Glutamate [cytosol] + H+ [cytosol] | several | - | k141_165_20 or k141_188_72 | -
GLUt4pp: Na+/glutamate symport (periplasm) | L-Glutamate [periplasm] + Sodium [periplasm] => L-Glutamate [cytosol] + Sodium [cytosol] | several | - | k141_104_4 or k141_165_20 | -
GLYALDtpp: Glyceraldehyde facilitated diffusion (periplasm) | D-Glyceraldehyde [periplasm] <=> D-Glyceraldehyde [cytosol] | several | - | k141_87_94 | -
GLYC2Pabcpp: Sn-Glycerol 2-phosphate transport via ABC system (periplasm) | ATP [cytosol] + Glycerol 2-phosphate [periplasm] + H2O [cytosol] => ADP [cytosol] + Glycerol 2-phosphate [cytosol] + H+ [cytosol] + Phosphate [cytosol] | several | - | k141_69_101 and k141_69_102 and k141_69_103 and k141_69_104 | -
GLYC3Pabcpp: Sn-Glycerol 3-phosphate transport via ABC system (periplasm) | ATP [cytosol] + Glycerol 3-phosphate [periplasm] + H2O [cytosol] => ADP [cytosol] + Glycerol 3-phosphate [cytosol] + H+ [cytosol] + Phosphate [cytosol] | several | 3.6.3.20 | k141_69_101 and k141_69_102 and k141_69_103 and k141_69_104 | -
GLYC3Pt6pp: Glycerol-3-phosphate : phosphate antiporter (periplasm) | Glycerol 3-phosphate [periplasm] + Phosphate [cytosol] => Glycerol 3-phosphate [cytosol] + Phosphate [periplasm] | several | - | k141_157_9 | -
GLYCAt2rpp: D-glycerate transport via proton symport, reversible (periplasm) | (R)-Glycerate [periplasm] + H+ [periplasm] => (R)-Glycerate [cytosol] + H+ [cytosol] | several | - | k141_124_112 or k141_165_209 | -
GLYCLTt2rpp: Glycolate transport via proton symport, reversible (periplasm) | Glycolate [periplasm] + H+ [periplasm] => Glycolate [cytosol] + H+ [cytosol] | several | - | k141_179_58 or k141_9_37 | -
GLYCLTt4pp: Glycolate transport via sodium symport (periplasm) | Glycolate [periplasm] + Sodium [periplasm] => Glycolate [cytosol] + Sodium [cytosol] | several | - | k141_188_62 | -
GLYCtpp: Glycerol transport via channel (periplasm) | Glycerol [cytosol] <=> Glycerol [periplasm] | several | - | k141_87_94 (can also be spontaneous) | -
GUAt2pp: Guanine transport in via proton symport (periplasm) | Guanine [periplasm] + H+ [periplasm] => Guanine [cytosol] + H+ [cytosol] | several | - | k141_104_3 or k141_127_49 or k141_128_17 or k141_165_98 | -
GUAtpp: Guanine transport via diffusion (periplasm) | Guanine [periplasm] <=> Guanine [cytosol] | several | - | k141_104_3 or k141_165_101 or k141_188_59 | -
H2Otpp: H2O transport via diffusion (periplasm) | H2O [periplasm] <=> H2O [cytosol] | several | - | k141_212_80 (can also be spontaneous) | -
H2tpp: Hydrogen transport diffusion (periplasm) | Hydrogen [periplasm] <=> Hydrogen [cytosol] | several | - | (k141_100_95 and k141_139_192) (can also be spontaneous) | -
HAT40tpp: S 3 Hydroxyacetylthio acid transport diffusion C40   periplasm | 3 Hydroxy 4 acetylthiobutanoic acid [periplasm] <=> 3 Hydroxy 4 acetylthiobutanoic acid [cytosol] | several | - | - | -
HCINNMt2rpp: 3-hydroxycinnamic acid transport via proton symport, reversible (periplasm) | 3-hydroxycinnamic acid [periplasm] + H+ [periplasm] => 3-hydroxycinnamic acid [cytosol] + H+ [cytosol] | several | - | k141_134_134 | -
HEXt2rpp: Hexanoate transport via proton symport, reversible (periplasm) | H+ [periplasm] + Hexanoate (n-C6:0) [periplasm] => H+ [cytosol] + Hexanoate (n-C6:0) [cytosol] | several | - | k141_157_28 | -
HISabcpp: L-histidine transport via ABC system (periplasm) | ATP [cytosol] + H2O [cytosol] + L-Histidine [periplasm] => ADP [cytosol] + H+ [cytosol] + L-Histidine [cytosol] + Phosphate [cytosol] | several | 3.6.3.21 | (k141_124_245 and k141_124_246 and k141_124_247 and k141_124_248) or (k141_134_161 and k141_69_100 and k141_69_98 and k141_69_99) or (k141_139_166 and k141_139_167 and k141_139_168 and k141_139_169) | -
HISt2rpp: L-histidine reversible transport via proton symport (periplasm) | H+ [periplasm] + L-Histidine [periplasm] => H+ [cytosol] + L-Histidine [cytosol] | several | - | k141_69_80 or k141_86_275 | -
HOMt2pp: L-homoserineserine efflux via proton symport | H+ [periplasm] + L-Homoserine [cytosol] => H+ [cytosol] + L-Homoserine [periplasm] | several | - | k141_212_9 or k141_26_55 | -
HPPPNt2rpp: 3-(3-hydroxyphenyl)propionate transport via proton symport, reversible (periplasm) | 3-(3-hydroxy-phenyl)propionate [periplasm] + H+ [periplasm] => 3-(3-hydroxy-phenyl)propionate [cytosol] + H+ [cytosol] | several | - | k141_134_134 | -
HXANt2pp: Hypoxanthine transport in via proton symport (periplasm) | H+ [periplasm] + Hypoxanthine [periplasm] => H+ [cytosol] + Hypoxanthine [cytosol] | several | - | k141_127_49 or k141_128_17 | -
HYXNtpp: Hypoxanthine transport (periplasm) | Hypoxanthine [periplasm] <=> Hypoxanthine [cytosol] | several | - | k141_165_101 or k141_188_59 | -
ICITt_kt: Isocitrate transport in via proton symport | H+ [periplasm] + Isocitrate [periplasm] => H+ [cytosol] + Isocitrate [cytosol] | several | - | k141_51_375 | -
IDONt2rpp: L-idonate transport via proton symport, reversible (periplasm) | H+ [periplasm] + L-Idonate [periplasm] => H+ [cytosol] + L-Idonate [cytosol] | several | 3.6.3 | k141_34_57 | -
INDOLEt2pp: Indole transport via proton symport, irreversible (periplasm) | H+ [periplasm] + Indole [periplasm] => H+ [cytosol] + Indole [cytosol] | several | - | k141_134_31 or (k141_124_241 and k141_124_242) or (k141_124_241 and k141_124_28) or (k141_134_31 and k141_69_5) or (k141_124_241 and k141_124_242 and k141_124_28) | -
INDOLEt2rpp: Indole transport via proton symport, reversible (periplasm) | H+ [periplasm] + Indole [periplasm] => H+ [cytosol] + Indole [cytosol] | several | - | k141_124_146 | -
INOSTt4pp: Na+/myo-inositol symporter (periplasm) | Myo-Inositol [periplasm] + Sodium [periplasm] => Myo-Inositol [cytosol] + Sodium [cytosol] | several | - | k141_127_16 | -
ISETACabcpp: Isethionate transport via ABC system (periplasm) | ATP [cytosol] + H2O [cytosol] + Isethionic acid [periplasm] => ADP [cytosol] + H+ [cytosol] + Isethionic acid [cytosol] + Phosphate [cytosol] | several | - | k141_100_124 or k141_134_125 or (k141_100_124 and k141_100_127) or (k141_134_124 and k141_134_125) or (k141_100_124 and k141_100_126 and k141_100_127) or (k141_134_124 and k141_134_125 and k141_134_126) | -
LALADGLUtpp: L-alanyl-D-glutamate transport in via proton symport (periplasm) | L-alanine-D-glutamate [periplasm] + H+ [periplasm] => L-alanine-D-glutamate [cytosol] + H+ [cytosol] | several | - | k141_188_122 or k141_51_24 or k141_69_36 or k141_98_100 | -
LALALGLUtpp: L-alanyl-L-glutamate transport in via proton symport (periplasm) | L-alanine-L-glutamate [periplasm] + H+ [periplasm] => L-alanine-L-glutamate [cytosol] + H+ [cytosol] | several | - | k141_188_122 or k141_51_24 or k141_69_36 or k141_98_100 | -
LIPOt2pp: Lipoate transport via proton symport (periplasm) | H+ [periplasm] + Lipoate [periplasm] => H+ [cytosol] + Lipoate [cytosol] | several | - | - | -
LYXt2pp: L-Lyxose transport via proton symport (periplasm) | H+ [periplasm] + L-Lyxose [periplasm] => H+ [cytosol] + L-Lyxose [cytosol] | several | - | k141_87_36 | -
L_LACt2rpp: L-lactate reversible transport via proton symport (periplasm) | H+ [periplasm] + L-Lactate [periplasm] => H+ [cytosol] + L-Lactate [cytosol] | several | - | k141_179_58 or k141_9_37 | -
MALDt2_2pp: D-Malate transport via proton symport (2 H) (periplasm) | 2 H+ [periplasm] + D-Malate [periplasm] => 2 H+ [cytosol] + D-Malate [cytosol] | several | - | k141_38_8 | -
MALTHXabcpp: Maltohexaose transport via ABC system (periplasm) | ATP [cytosol] + H2O [cytosol] + Maltohexaose [periplasm] => ADP [cytosol] + H+ [cytosol] + Maltohexaose [cytosol] + Phosphate [cytosol] | several | - | k141_188_27 and k141_188_28 and k141_188_29 and k141_188_30 | -
MALTPTabcpp: Maltopentaose transport via ABC system (periplasm) | ATP [cytosol] + H2O [cytosol] + Maltopentaose [periplasm] => ADP [cytosol] + H+ [cytosol] + Maltopentaose [cytosol] + Phosphate [cytosol] | several | - | k141_188_27 and k141_188_28 and k141_188_29 and k141_188_30 | -
MALTTRabcpp: Maltotriose transport via ABC system (periplasm) | ATP [cytosol] + H2O [cytosol] + Maltotriose [periplasm] => ADP [cytosol] + H+ [cytosol] + Maltotriose [cytosol] + Phosphate [cytosol] | several | 3.6.3 | k141_188_27 and k141_188_28 and k141_188_29 and k141_188_30 | -
MALTTTRabcpp: Maltotetraose transport via ABC system (periplasm) | ATP [cytosol] + H2O [cytosol] + Maltotetraose [periplasm] => ADP [cytosol] + H+ [cytosol] + Maltotetraose [cytosol] + Phosphate [cytosol] | several | 3.6.3 | k141_188_27 and k141_188_28 and k141_188_29 and k141_188_30 | -
MALTabcpp: Maltose transport via ABC system (periplasm) | ATP [cytosol] + H2O [cytosol] + Maltose [periplasm] => ADP [cytosol] + H+ [cytosol] + Maltose [cytosol] + Phosphate [cytosol] | several | 3.6.3.19 | k141_188_27 and k141_188_28 and k141_188_29 and k141_188_30 | -
MALt2_2pp: Malate transport via proton symport (2 H) (periplasm) | 2 H+ [periplasm] + L-Malate [periplasm] => 2 H+ [cytosol] + L-Malate [cytosol] | several | - | k141_38_8 | -
MALt2_3pp: Malate transport via proton symport (3 H) (periplasm) | 3 H+ [periplasm] + L-Malate [periplasm] => 3 H+ [cytosol] + L-Malate [cytosol] | several | - | k141_188_114 or k141_188_129 | -
MAN6Pt6_2pp: Mannose-6-phosphate transport via phosphate antiport (periplasm) | D-Mannose 6-phosphate [periplasm] + 2 Phosphate [cytosol] => D-Mannose 6-phosphate [cytosol] + 2 Phosphate [periplasm] | several | - | k141_127_1 | -
MEOHtrpp: Methanol reversible transport via diffusion (periplasm) | Methanol [periplasm] <=> Methanol [cytosol] | several | - | none (spontaneous) | -
METDabcpp: D-methionine transport via ABC system (periplasm) | ATP [cytosol] + H2O [cytosol] + D-Methionine [periplasm] => ADP [cytosol] + H+ [cytosol] + D-Methionine [cytosol] + Phosphate [cytosol] | several | - | (k141_86_361 and k141_86_362) or (k141_86_360 and k141_86_361 and k141_86_362) | -
METGLCURt2pp: 1-O-methyl-Beta-D-glucuronate transport via proton symport (periplasm) | H+ [periplasm] + 1-O-methyl-Beta-D-glucuronate [periplasm] => H+ [cytosol] + 1-O-methyl-Beta-D-glucuronate [cytosol] | several | - | k141_51_5 | -
METSOX1abcpp: L-methionine S-oxide transport via ABC system (periplasm) | ATP [cytosol] + H2O [cytosol] + L-Methionine Sulfoxide [periplasm] => ADP [cytosol] + H+ [cytosol] + L-Methionine Sulfoxide [cytosol] + Phosphate [cytosol] | several | - | - | -
METSOX2abcpp: L-methionine R-oxide transport via ABC system (periplasm) | ATP [cytosol] + H2O [cytosol] + L-methionine-R-sulfoxide [periplasm] => ADP [cytosol] + H+ [cytosol] + L-methionine-R-sulfoxide [cytosol] + Phosphate [cytosol] | several | - | - | -
MGt2pp: Magnesium transport in via proton symport (periplasm) | H+ [periplasm] + Magnesium [periplasm] => H+ [cytosol] + Magnesium [cytosol] | several | - | k141_26_47 | -
MMETt2pp: S-methylmethionine permease (periplasm) | H+ [periplasm] + S-Methyl-L-methionine [periplasm] => H+ [cytosol] + S-Methyl-L-methionine [cytosol] | several | - | k141_157_95 | -
MSO3abcpp: Methanesulfonate transport via ABC system (periplasm) | ATP [cytosol] + H2O [cytosol] + Methanesulfonate [periplasm] => ADP [cytosol] + H+ [cytosol] + Methanesulfonate [cytosol] + Phosphate [cytosol] | several | - | k141_100_124 or k141_134_125 or (k141_100_124 and k141_100_127) or (k141_134_124 and k141_134_125) or (k141_100_124 and k141_100_126 and k141_100_127) or (k141_134_124 and k141_134_125 and k141_134_126) | -
M_XYLtpp: Passive diffusion | M-Xylene [periplasm] <=> M-Xylene [cytosol] | several | - | - | -
NACt1pp: Nicotinic acid transport via proton symport  periplasm | H+ [periplasm] + Nicotinate [periplasm] => H+ [cytosol] + Nicotinate [cytosol] | several | - | k141_86_108 | -
NH4t3pp: Ammonia transport out via proton antiport | H+ [periplasm] + Ammonium [cytosol] => H+ [cytosol] + Ammonium [periplasm] | several | - | k141_105_52 | -
NMNPtpp: NMN permease (periplasm) | NMN [periplasm] => NMN [cytosol] | several | - | k141_98_55 | -
NO3abcpp: Nitrate transport via ABC system (periplasm) | ATP [cytosol] + H2O [cytosol] + Nitrate [periplasm] => ADP [cytosol] + H+ [cytosol] + Nitrate [cytosol] + Phosphate [cytosol] | several | 3.6.3.26 | k141_100_127 or (k141_100_126 and k141_134_125) or (k141_134_124 and k141_134_125) | -
NO3t2pp: Nitrate transport in via proton symport (periplasm) | H+ [periplasm] + Nitrate [periplasm] => H+ [cytosol] + Nitrate [cytosol] | several | - | k141_31_28 | -
OAAt2_2pp: Oxaloacetate transport via proton symport 2 H  periplasm | 2 H+ [periplasm] + Oxaloacetate [periplasm] => 2 H+ [cytosol] + Oxaloacetate [cytosol] | several | - | k141_38_8 | -
OROTt2_2pp: Orotate transport via proton symport (2 H) (periplasm) | 2 H+ [periplasm] + Orotate [periplasm] => 2 H+ [cytosol] + Orotate [cytosol] | several | - | k141_38_8 | -
PA120abcpp: Phosphatidate transport via ABC system (n-C12:0, periplasm) | ATP [cytosol] + H2O [cytosol] + 1,2-didodecanoyl-sn-glycerol 3-phosphate [cytosol] => ADP [cytosol] + H+ [cytosol] + 1,2-didodecanoyl-sn-glycerol 3-phosphate [periplasm] + Phosphate [cytosol] | several | - | k141_212_116 | -
PA140abcpp: Phosphatidate transport via ABC system (n-C14:0, periplasm) | ATP [cytosol] + H2O [cytosol] + 1,2-ditetradecanoyl-sn-glycerol 3-phosphate [cytosol] => ADP [cytosol] + H+ [cytosol] + 1,2-ditetradecanoyl-sn-glycerol 3-phosphate [periplasm] + Phosphate [cytosol] | several | - | k141_212_116 | -
PA141abcpp: Phosphatidate transport via ABC system (n-C14:1, periplasm) | ATP [cytosol] + H2O [cytosol] + 1,2-ditetradec-7-enoyl-sn-glycerol 3-phosphate [cytosol] => ADP [cytosol] + H+ [cytosol] + 1,2-ditetradec-7-enoyl-sn-glycerol 3-phosphate [periplasm] + Phosphate [cytosol] | several | - | k141_212_116 | -
PA160abcpp: Phosphatidate transport via ABC system (n-C16:0, periplasm) | ATP [cytosol] + H2O [cytosol] + 1,2-dihexadecanoyl-sn-glycerol 3-phosphate [cytosol] => ADP [cytosol] + H+ [cytosol] + 1,2-dihexadecanoyl-sn-glycerol 3-phosphate [periplasm] + Phosphate [cytosol] | several | - | k141_212_116 | -
PA161abcpp: Phosphatidate transport via ABC system (n-C16:1, periplasm) | ATP [cytosol] + H2O [cytosol] + 1,2-dihexadec-9-enoyl-sn-glycerol 3-phosphate [cytosol] => ADP [cytosol] + H+ [cytosol] + 1,2-dihexadec-9-enoyl-sn-glycerol 3-phosphate [periplasm] + Phosphate [cytosol] | several | - | k141_212_116 | -
PA180abcpp: Phosphatidate transport via ABC system (n-C18:0, periplasm) | ATP [cytosol] + H2O [cytosol] + 1,2-dioctadecanoyl-sn-glycerol 3-phosphate [cytosol] => ADP [cytosol] + H+ [cytosol] + 1,2-dioctadecanoyl-sn-glycerol 3-phosphate [periplasm] + Phosphate [cytosol] | several | - | k141_212_116 | -
PA181abcpp: Phosphatidate transport via ABC system (n-C18:1, periplasm) | ATP [cytosol] + H2O [cytosol] + 1,2-dioctadec-11-enoyl-sn-glycerol 3-phosphate [cytosol] => ADP [cytosol] + H+ [cytosol] + 1,2-dioctadec-11-enoyl-sn-glycerol 3-phosphate [periplasm] + Phosphate [cytosol] | several | - | k141_212_116 | -
PACt3: Phenylacetic acid transport via sodium symport MSF | Sodium [periplasm] + Phenylacetic acid [periplasm] <=> Sodium [cytosol] + Phenylacetic acid [cytosol] | several | - | k141_188_62 | -
PE120abcpp: Phosphatidylethanolamine transport via ABC system (n-C12:0, periplasm) | ATP [cytosol] + H2O [cytosol] + Phosphatidylethanolamine (didodecanoyl, n-C12:0) [cytosol] => ADP [cytosol] + H+ [cytosol] + Phosphatidylethanolamine (didodecanoyl, n-C12:0) [periplasm] + Phosphate [cytosol] | several | - | k141_212_116 | -
PE140abcpp: Phosphatidylethanolamine transport via ABC system (n-C14:0, periplasm) | ATP [cytosol] + H2O [cytosol] + Phosphatidylethanolamine (ditetradecanoyl, n-C14:0) [cytosol] => ADP [cytosol] + H+ [cytosol] + Phosphatidylethanolamine (ditetradecanoyl, n-C14:0) [periplasm] + Phosphate [cytosol] | several | - | k141_212_116 | -
PE141abcpp: Phosphatidylethanolamine transport via ABC system (n-C14:1, periplasm) | ATP [cytosol] + H2O [cytosol] + Phosphatidylethanolamine (ditetradec-7-enoyl, n-C14:1) [cytosol] => ADP [cytosol] + H+ [cytosol] + Phosphatidylethanolamine (ditetradec-7-enoyl, n-C14:1) [periplasm] + Phosphate [cytosol] | several | - | k141_212_116 | -
PE160abcpp: Phosphatidylethanolamine transport via ABC system (n-C16:0, periplasm) | ATP [cytosol] + H2O [cytosol] + Phosphatidylethanolamine (dihexadecanoyl, n-C16:0) [cytosol] => ADP [cytosol] + H+ [cytosol] + Phosphatidylethanolamine (dihexadecanoyl, n-C16:0) [periplasm] + Phosphate [cytosol] | several | - | k141_212_116 | -
PE161abcpp: Phosphatidylethanolamine transport via ABC system (n-C16:1, periplasm) | ATP [cytosol] + H2O [cytosol] + Phosphatidylethanolamine (dihexadec-9enoyl, n-C16:1) [cytosol] => ADP [cytosol] + H+ [cytosol] + Phosphatidylethanolamine (dihexadec-9enoyl, n-C16:1) [periplasm] + Phosphate [cytosol] | several | - | k141_212_116 | -
PE180abcpp: Phosphatidylethanolamine transport via ABC system (n-C18:0, periplasm) | ATP [cytosol] + H2O [cytosol] + Phosphatidylethanolamine (dioctadecanoyl, n-C18:0) [cytosol] => ADP [cytosol] + H+ [cytosol] + Phosphatidylethanolamine (dioctadecanoyl, n-C18:0) [periplasm] + Phosphate [cytosol] | several | - | k141_212_116 | -
PE181abcpp: Phosphatidylethanolamine transport via ABC system (n-C18:1, periplasm) | ATP [cytosol] + H2O [cytosol] + Phosphatidylethanolamine (dioctadec-11-enoyl, n-C18:1) [cytosol] => ADP [cytosol] + H+ [cytosol] + Phosphatidylethanolamine (dioctadec-11-enoyl, n-C18:1) [periplasm] + Phosphate [cytosol] | several | - | k141_212_116 | -
PEPt6pp: Phosphoenolpyruvate phosphate antiporter periplasm | Phosphoenolpyruvate [periplasm] + Phosphate [cytosol] => Phosphoenolpyruvate [cytosol] + Phosphate [periplasm] | several | - | k141_157_9 | -
ACGAptspp: N-Acetyl-D-glucosamine transport via PEP:Pyr PTS  (periplasm) | N-Acetyl-D-glucosamine [periplasm] + Phosphoenolpyruvate [cytosol] => N-Acetyl-D-glucosamine 6-phosphate [cytosol] + Pyruvate [cytosol] | several | - | (k141_139_84 and k141_98_122) or (k141_139_82 and k141_139_84 and k141_66_6) or (k141_139_83 and k141_139_84 and k141_98_122) or (k141_139_82 and k141_139_83 and k141_139_84 and k141_66_6) | -
ACMANAptspp: N-acetyl-D-mannosamine transport via PTS  (periplasm) | N-Acetyl-D-mannosamine [periplasm] + Phosphoenolpyruvate [cytosol] => N-Acetyl-D-mannosamine 6-phosphate [cytosol] + Pyruvate [cytosol] | several | - | (k141_139_84 and k141_51_205 and k141_51_206 and k141_51_207) or (k141_139_83 and k141_139_84 and k141_51_205 and k141_51_206 and k141_51_207) | -
ACMUMptspp: N-acetylmuramate transport via PEP:Pyr PTS (periplasm) | N-Acetylmuramate [periplasm] + Phosphoenolpyruvate [cytosol] => N-acetylmuramate 6-phosphate [cytosol] + Pyruvate [cytosol] | several | - | (k141_139_82 and k141_139_83 and k141_139_84) or (k141_139_71 and k141_139_82 and k141_139_83 and k141_139_84) | -
ARBTptspp: Arbutin transport via PEP:Pyr PTS (periplasm) | Arbutin [periplasm] + Phosphoenolpyruvate [cytosol] => Arbutin 6-phosphate [cytosol] + Pyruvate [cytosol] | several | - | (k141_139_83 and k141_139_84 and k141_165_284) or (k141_139_83 and k141_139_84 and k141_165_285) | -
ASCBptspp: L-ascorbate transport via PEP:Pyr PTS (periplasm) | L-Ascorbate [periplasm] + Phosphoenolpyruvate [cytosol] => L-ascorbate-6-phosphate [cytosol] + Pyruvate [cytosol] | several | - | (k141_139_83 and k141_139_84 and k141_188_182 and k141_188_183) or (k141_139_83 and k141_139_84 and k141_188_181 and k141_188_182 and k141_188_183) | -
CELBpts: Cellobiose transport via PEPPyr PTS | Cellobiose [extracellular space] + Phosphoenolpyruvate [cytosol] => 6-Phospho-beta-D-glucosyl-(1,4)-D-glucose [cytosol] + Pyruvate [cytosol] | several | - | k141_139_83 or (k141_139_83 and k141_51_126) or (k141_139_83 and k141_139_84 and k141_165_285) or (k141_139_83 and k141_51_125 and k141_51_127) or (k141_139_83 and k141_51_126 and k141_51_127) or (k141_139_83 and k141_51_125 and k141_51_126 and k141_51_127) or (k141_139_83 and k141_139_84 and k141_51_125 and k141_51_126 and k141_51_127) | -
CHTBSptspp: Chitobiose transport via PEP:Pyr PTS (periplasm) | N,N'-diacetylchitobiose [periplasm] + Phosphoenolpyruvate [cytosol] => Diacetylchitobiose-6-phosphate [cytosol] + Pyruvate [cytosol] | several | - | k141_139_83 or (k141_139_83 and k141_139_84 and k141_51_125 and k141_51_126 and k141_51_127) | -
FRUpts2pp: Fructose transport via PEP:Pyr PTS (f6p generating) (periplasm) | D-Fructose [periplasm] + Phosphoenolpyruvate [cytosol] => D-Fructose 6-phosphate [cytosol] + Pyruvate [cytosol] | several | - | (k141_139_84 and k141_51_205 and k141_51_206 and k141_51_207) or (k141_139_83 and k141_139_84 and k141_51_205 and k141_51_206 and k141_51_207) | -
FRUptspp: D-fructose transport via PEP:Pyr PTS (periplasm) | D-Fructose [periplasm] + Phosphoenolpyruvate [cytosol] => D-Fructose 1-phosphate [cytosol] + Pyruvate [cytosol] | several | - | (k141_139_83 and k141_157_84) or (k141_139_84 and k141_157_82 and k141_157_84) or (k141_139_83 and k141_139_84 and k141_157_82 and k141_157_84) | -
GALTptspp: Galactitol transport via PEP:Pyr PTS (periplasm) | Galactitol [periplasm] + Phosphoenolpyruvate [cytosol] => Galactitol 1-phosphate [cytosol] + Pyruvate [cytosol] | several | - | (k141_139_83 and k141_139_84 and k141_157_159 and k141_157_160) or (k141_139_83 and k141_139_84 and k141_157_159 and k141_157_160 and k141_157_161) | -
GAMptspp: D-glucosamine transport via PEP:Pyr PTS (periplasm) | D-Glucosamine [periplasm] + Phosphoenolpyruvate [cytosol] => D-Glucosamine 6-phosphate [cytosol] + Pyruvate [cytosol] | several | - | (k141_139_84 and k141_51_205 and k141_51_206 and k141_51_207) or (k141_139_83 and k141_139_84 and k141_51_205 and k141_51_206 and k141_51_207) | -
GLCptspp: D-glucose transport via PEP:Pyr PTS (periplasm) | D-Glucose [periplasm] + Phosphoenolpyruvate [cytosol] => D-Glucose 6-phosphate [cytosol] + Pyruvate [cytosol] | several | - | (k141_139_82 and k141_139_84) or (k141_139_82 and k141_139_83 and k141_139_84) or (k141_139_82 and k141_139_84 and k141_66_6) or (k141_139_82 and k141_139_83 and k141_139_84 and k141_51_10) or (k141_139_82 and k141_139_83 and k141_139_84 and k141_66_6) or (k141_139_84 and k141_51_205 and k141_51_206 and k141_51_207) or (k141_139_83 and k141_139_84 and k141_51_205 and k141_51_206 and k141_51_207) | -
MALTptspp: Maltose transport via PEP:Pyr PTS (periplasm) | Maltose [periplasm] + Phosphoenolpyruvate [cytosol] => Maltose 6'-phosphate [cytosol] + Pyruvate [cytosol] | several | - | (k141_139_82 and k141_139_84) or (k141_139_82 and k141_139_83 and k141_139_84) or (k141_139_82 and k141_139_83 and k141_139_84 and k141_51_10) | -
MANGLYCptspp: 2-O-alpha-mannosyl-D-glycerate transport via PEP:Pyr PTS (periplasm) | 2(alpha-D-Mannosyl)-D-glycerate [periplasm] + Phosphoenolpyruvate [cytosol] => 2(alpha-D-Mannosyl-6-phosphate)-D-glycerate [cytosol] + Pyruvate [cytosol] | several | - | k141_139_83 and k141_139_84 and k141_157_84 | -
MANptspp: D-mannose transport via PEP:Pyr PTS (periplasm) | D-Mannose [periplasm] + Phosphoenolpyruvate [cytosol] => D-Mannose 6-phosphate [cytosol] + Pyruvate [cytosol] | several | - | (k141_139_84 and k141_51_205 and k141_51_206 and k141_51_207) or (k141_139_83 and k141_139_84 and k141_51_205 and k141_51_206 and k141_51_207) | -
MNLptspp: Mannitol transport via PEP:Pyr PTS (periplasm) | D-Mannitol [periplasm] + Phosphoenolpyruvate [cytosol] => D-Mannitol 1-phosphate [cytosol] + Pyruvate [cytosol] | several | - | (k141_139_84 and k141_179_51) or (k141_139_83 and k141_139_84 and k141_179_51) or (k141_139_83 and k141_139_84 and k141_165_45 and k141_165_46) or (k141_139_83 and k141_139_84 and k141_165_296 and k141_165_297 and k141_165_298) | -
SBTptspp: D-sorbitol transport via PEP:Pyr PTS (periplasm) | Phosphoenolpyruvate [cytosol] + D-Sorbitol [periplasm] => Pyruvate [cytosol] + D-Sorbitol 6-phosphate [cytosol] | several | - | k141_139_83 and k141_139_84 and k141_165_296 and k141_165_297 and k141_165_298 | -
SUCptspp: Sucrose transport via PEP:Pyr  (periplasm) | Phosphoenolpyruvate [cytosol] + Sucrose [periplasm] => Pyruvate [cytosol] + Sucrose 6-phosphate [cytosol] | several | - | k141_34_33 or (k141_139_82 and k141_139_83 and k141_139_84) or (k141_139_71 and k141_139_82 and k141_139_83 and k141_139_84) | -
TAGptspp: D Tagatose transport via PEPPyr PTS periplasm | Phosphoenolpyruvate [cytosol] + D-Tagatose [periplasm] => Pyruvate [cytosol] + D-Tagatose-1-phosphate [cytosol] | several | - | k141_139_83 and k141_157_82 and k141_157_84 | -
TREptspp: Trehalose transport via PEP:Pyr PTS (periplasm) | Phosphoenolpyruvate [cytosol] + Trehalose [periplasm] => Pyruvate [cytosol] + Alpha,alpha'-Trehalose 6-phosphate [cytosol] | several | 2.7.1.69 | k141_127_19 or (k141_139_82 and k141_139_83 and k141_139_84) or (k141_139_82 and k141_139_84 and k141_34_33) or (k141_139_82 and k141_139_83 and k141_139_84 and k141_34_33) | -
PG120abcpp: Phosphatidylglycerol transport via ABC system (n-C12:0, periplasm) | ATP [cytosol] + H2O [cytosol] + Phosphatidylglycerol (didodecanoyl, n-C12:0) [cytosol] => ADP [cytosol] + H+ [cytosol] + Phosphatidylglycerol (didodecanoyl, n-C12:0) [periplasm] + Phosphate [cytosol] | several | - | k141_212_116 | -
PG140abcpp: Phosphatidylglycerol transport via ABC system (n-C14:0, periplasm) | ATP [cytosol] + H2O [cytosol] + Phosphatidylglycerol (ditetradecanoyl, n-C14:0) [cytosol] => ADP [cytosol] + H+ [cytosol] + Phosphatidylglycerol (ditetradecanoyl, n-C14:0) [periplasm] + Phosphate [cytosol] | several | - | k141_212_116 | -
PG141abcpp: Phosphatidylglycerol transport via ABC system (n-C14:1, periplasm) | ATP [cytosol] + H2O [cytosol] + Phosphatidylglycerol (ditetradec-7-enoyl, n-C14:1) [cytosol] => ADP [cytosol] + H+ [cytosol] + Phosphatidylglycerol (ditetradec-7-enoyl, n-C14:1) [periplasm] + Phosphate [cytosol] | several | - | k141_212_116 | -
PG160abcpp: Phosphatidylglycerol transport via ABC system (n-C16:0, periplasm) | ATP [cytosol] + H2O [cytosol] + Phosphatidylglycerol (dihexadecanoyl, n-C16:0) [cytosol] => ADP [cytosol] + H+ [cytosol] + Phosphatidylglycerol (dihexadecanoyl, n-C16:0) [periplasm] + Phosphate [cytosol] | several | - | k141_212_116 | -
PG161abcpp: Phosphatidylglycerol transport via ABC system (n-C16:1, periplasm) | ATP [cytosol] + H2O [cytosol] + Phosphatidylglycerol (dihexadec-9-enoyl, n-C16:1) [cytosol] => ADP [cytosol] + H+ [cytosol] + Phosphatidylglycerol (dihexadec-9-enoyl, n-C16:1) [periplasm] + Phosphate [cytosol] | several | - | k141_212_116 | -
PG180abcpp: Phosphatidylglycerol transport via ABC system (n-C18:0, periplasm) | ATP [cytosol] + H2O [cytosol] + Phosphatidylglycerol (dioctadecanoyl, n-C18:0) [cytosol] => ADP [cytosol] + H+ [cytosol] + Phosphatidylglycerol (dioctadecanoyl, n-C18:0) [periplasm] + Phosphate [cytosol] | several | - | k141_212_116 | -
PG181abcpp: Phosphatidylglycerol transport via ABC system (n-C18:1, periplasm) | ATP [cytosol] + H2O [cytosol] + Phosphatidylglycerol (dioctadec-11-enoyl, n-C18:1) [cytosol] => ADP [cytosol] + H+ [cytosol] + Phosphatidylglycerol (dioctadec-11-enoyl, n-C18:1) [periplasm] + Phosphate [cytosol] | several | - | k141_212_116 | -
PGP120abcpp: Phosphatidylglycerophosphate transport via ABC system (n-C12:0, periplasm) | ATP [cytosol] + H2O [cytosol] + Phosphatidylglycerophosphate (didodecanoyl, n-C12:0) [cytosol] => ADP [cytosol] + H+ [cytosol] + Phosphatidylglycerophosphate (didodecanoyl, n-C12:0) [periplasm] + Phosphate [cytosol] | several | - | k141_212_116 | -
PGP140abcpp: Phosphatidylglycerophosphate transport via ABC system (n-C14:0, periplasm) | ATP [cytosol] + H2O [cytosol] + Phosphatidylglycerophosphate (ditetradecanoyl, n-C14:0) [cytosol] => ADP [cytosol] + H+ [cytosol] + Phosphatidylglycerophosphate (ditetradecanoyl, n-C14:0) [periplasm] + Phosphate [cytosol] | several | - | k141_212_116 | -
PGP141abcpp: Phosphatidylglycerophosphate transport via ABC system (n-C14:1, periplasm) | ATP [cytosol] + H2O [cytosol] + Phosphatidylglycerophosphate (ditetradec-7-enoyl, n-C14:1) [cytosol] => ADP [cytosol] + H+ [cytosol] + Phosphatidylglycerophosphate (ditetradec-7-enoyl, n-C14:1) [periplasm] + Phosphate [cytosol] | several | - | k141_212_116 | -
PGP160abcpp: Phosphatidylglycerophosphate transport via ABC system (n-C16:0, periplasm) | ATP [cytosol] + H2O [cytosol] + Phosphatidylglycerophosphate (dihexadecanoyl, n-C16:0) [cytosol] => ADP [cytosol] + H+ [cytosol] + Phosphatidylglycerophosphate (dihexadecanoyl, n-C16:0) [periplasm] + Phosphate [cytosol] | several | - | k141_212_116 | -
PGP161abcpp: Phosphatidylglycerophosphate transport via ABC system (n-C16:1, periplasm) | ATP [cytosol] + H2O [cytosol] + Phosphatidylglycerophosphate (dihexadec-9-enoyl, n-C16:1) [cytosol] => ADP [cytosol] + H+ [cytosol] + Phosphatidylglycerophosphate (dihexadec-9-enoyl, n-C16:1) [periplasm] + Phosphate [cytosol] | several | - | k141_212_116 | -
PGP180abcpp: Phosphatidylglycerophosphate transport via ABC system (n-C18:0, periplasm) | ATP [cytosol] + H2O [cytosol] + Phosphatidylglycerophosphate (dioctadecanoyl, n-C18:0) [cytosol] => ADP [cytosol] + H+ [cytosol] + Phosphatidylglycerophosphate (dioctadecanoyl, n-C18:0) [periplasm] + Phosphate [cytosol] | several | - | k141_212_116 | -
PGP181abcpp: Phosphatidylglycerophosphate transport via ABC system (n-C18:1, periplasm) | ATP [cytosol] + H2O [cytosol] + Phosphatidylglycerophosphate (dioctadec-11-enoyl, n-C18:1) [cytosol] => ADP [cytosol] + H+ [cytosol] + Phosphatidylglycerophosphate (dioctadec-11-enoyl, n-C18:1) [periplasm] + Phosphate [cytosol] | several | - | k141_212_116 | -
PIt7ipp: Phosphate transport in via three Na+ symporter (periplasm) | 3 Sodium [periplasm] + Phosphate [periplasm] => 3 Sodium [cytosol] + Phosphate [cytosol] | several | - | k141_188_9 | -
PNTOt4pp: Pantothenate sodium symporter (periplasm) | Sodium [periplasm] + (R)-Pantothenate [periplasm] => Sodium [cytosol] + (R)-Pantothenate [cytosol] | several | - | k141_124_234 | -